# Selenocompound metabolism - Aeromonas sp. ASNIH5
KEGG pathway aes00450
Organism: Aeromonas sp. ASNIH5 (Prokaryotes > Bacteria > other Gammaproteobacteria > Aeromonas)
The steps and any description are KEGG's general ones. This genome's genes are matched to them by orthology.
Only part of this genome's gene assignments is listed here.
Class: Metabolism > Metabolism of other amino acids

[Reactions]
- L-Seryl-tRNA(Sec) + Selenophosphoric acid => L-Selenocysteinyl-tRNA(Sec). L-Seryl-tRNA(Sec) + Selenophosphoric acid <=> L-Selenocysteinyl-tRNA(Sec) + Orthophosphate (R08219, EC 2.9.1.1). Catalysed by L-seryl-tRNA(Ser) seleniumtransferase: C2U30_16725.
- L-Selenocysteine => L-Selenocystathionine. O-Phosphorylhomoserine + L-Selenocysteine <=> L-Selenocystathionine + Orthophosphate (R04944, EC 2.5.1.48). Catalysed by cystathionine gamma-synthase: metB (C2U30_10900).
- L-Selenocystathionine => Selenohomocysteine. L-Selenocystathionine + H2O <=> Selenohomocysteine + Ammonia + Pyruvate (R04941, EC 4.4.1.13). Catalysed by cysteine-S-conjugate beta-lyase: C2U30_07440.
- L-Selenomethionine => Selenomethionyl-tRNA(Met). ATP + L-Selenomethionine + tRNA(Met) <=> AMP + Diphosphate + Selenomethionyl-tRNA(Met) (R04773, EC 6.1.1.10). Catalysed by methionyl-tRNA synthetase: metG (C2U30_03020).
- L-Selenocysteine => L-Selenocystathionine. O-Succinyl-L-homoserine + L-Selenocysteine <=> L-Selenocystathionine + Succinate (R04946, EC 2.5.1.48). Catalysed by cystathionine gamma-synthase: metB.
- Selenite => Hydrogen selenide. Hydrogen selenide + 3 NADP+ + 3 H2O <=> Selenite + 3 NADPH + 5 H+ (R03596, EC 1.8.1.9). Catalysed by thioredoxin reductase (NADPH): trxB (C2U30_04240).
- Methylselenic acid => Methaneselenol. 2 NADPH + 2 H+ + Methylselenic acid <=> 2 NADP+ + 2 H2O + Methaneselenol (R09372, EC 1.8.1.9). Catalysed by thioredoxin reductase (NADPH): trxB.
